De Novo Triacylglycerol Biosynthesis TG(i-20:0/i-15:0/16:0) (SMP0040451, PW041355)

Organism: Homo sapiens
Category: Metabolic

Summary:
A triglyceride (TG, triacylglycerol, TAG, or triacylglyceride) is an ester derived from glycerol and three fatty acids. Triglycerides are the main constituents of body fat in humans and other animals, as well as vegetable fat. They are also present in the blood to enable the bidirectional transference of adipose fat and blood glucose from the liver, and are a major component of human skin oils. (Wikipedia) De novo biosynthesis of triglycerides is also known as the phosphatidic acid pathway, and it is mainly associated with the liver and adipose tissue. All membrane-localized enzymes are coloured dark green in the image. First, dihydroxyacetone phosphate (or glycerone phosphate) from glycolysis is used by the cytosolic enzyme glycerol-3-phosphate dehydrogenase [NAD(+)] to synthesize sn-glycerol 3-phosphate. Second, the mitochondrial outer membrane enzyme glycerol-3-phosphate acyltransferase esterifies an acyl-group to the sn-1 position of sn-glycerol 3-phosphate to form 1-acyl-sn-glycerol 3-phosphate (lysophosphatidic acid or LPA). The next three steps are localized to the endoplasmic reticulum membrane. The enzyme 1-acyl-sn-glycerol-3-phosphate acyltransferase converts LPA into phosphatidic acid (1,2-diacyl-sn-glycerol 3-phosphate) by esterifying an acyl-group to the sn-2 position of the glycerol backbone. Next, magnesium-dependent phosphatidate phosphatase catalyzes the conversion of phosphatidic acid into diacylglycerol. Last, the enzyme diacylglycerol O-acyltransferase synthesizes triacylglycerol from diacylglycerol and a fatty acyl-CoA.

Reactions:
1. NADH + Dihydroxyacetone phosphate + Hydrogen Ion => NAD + Glycerol 3-phosphate; catalyst: Glycerol-3-phosphate dehydrogenase [NAD(+)], cytoplasmic (GPD1)
2. Isoeicosanoyl-CoA + Glycerol 3-phosphate => Coenzyme A + LPA(i-20:0/0:0); catalyst: Glycerol-3-phosphate acyltransferase 1, mitochondrial (GPAM)
3. LPA(i-20:0/0:0) + Isopentadecanoyl-CoA => Coenzyme A + PA(i-20:0/i-15:0); catalyst: 1-acyl-sn-glycerol-3-phosphate acyltransferase alpha (AGPAT1)
4. Water + PA(i-20:0/i-15:0) => DG(i-20:0/i-15:0/0:0) + Phosphate; catalyst: Phosphatidate phosphatase LPIN1 (LPIN1)
5. DG(i-20:0/i-15:0/0:0) + Palmityl-CoA => Coenzyme A + TG(i-20:0/i-15:0/16:0); catalyst: Diacylglycerol O-acyltransferase 1 (DGAT1)

Linked pathways:
Glycolysis via Dihydroxyacetone phosphate

Proteins:
Glycerol-3-phosphate acyltransferase 1, mitochondrial (GPAM, Q9HCL2); Glycerol-3-phosphate dehydrogenase [NAD(+)], cytoplasmic (GPD1, P21695); 1-acyl-sn-glycerol-3-phosphate acyltransferase alpha (AGPAT1, Q99943); Diacylglycerol O-acyltransferase 1 (DGAT1, O75907); Phosphatidate phosphatase LPIN1 (LPIN1, Q14693)

Metabolites:
Coenzyme A; DG(i-20:0/i-15:0/0:0); Dihydroxyacetone phosphate; Glycerol 3-phosphate; Hydrogen Ion; Isoeicosanoyl-CoA; Isopentadecanoyl-CoA; LPA(i-20:0/0:0); NAD; NADH; PA(i-20:0/i-15:0); Palmityl-CoA; Phosphate; TG(i-20:0/i-15:0/16:0); Water

References:
PMID 18238778, PMID 21873652, PMID 16214399, PMID 8944226, PMID 24549054, PMID 7772607, PMID 14702039, PMID 17974005